Vitamin B12 and protoheme metabolism in an organism or community that the file does not name
Subsystem of SRR9219846.asm1 (Gibbons-Lab/2021_microbiome_course_data), a genome-scale metabolic model of an organism or community that the file does not name. It holds 3 reactions and 2 genes.
The model file names no subsystems; reactions are grouped by the subsystem or pathway that their identifiers have in BiGG, VMH, KEGG or MetaCyc, so a group may be only a fragment of its pathway.

- Adenosyl cobinamide + GTP ⇌ Adenosyl cobinamide phosphate + GDP + H+ in the cytosol. GDOCBIK, encoded by k141_17_2.
- S-Adenosyl-L-methionine + 7 H+ + Uroporphyrinogen III → S-Adenosyl-L-homocysteine + Precorrin-1 in the cytosol. SAMU3, encoded by k141_85_31.
- S-Adenosyl-L-methionine + Precorrin-1 → S-Adenosyl-L-homocysteine + Dihydrosirohydrochlorin + 8 H+ in the cytosol. ALMPC, encoded by k141_85_31.

Genes: k141_85_31, k141_17_2